Biosynthesis of unsaturated fatty acids in an organism or community that the file does not name
Subsystem of 1496.3125.PATRIC.KEGGprot.bhi (csbl/cdifficile_diet_interactions), a genome-scale metabolic model of an organism or community that the file does not name. It holds 11 reactions and 5 genes.
The model file names no subsystems; reactions are grouped by the subsystem or pathway that their identifiers have in BiGG, VMH, KEGG or MetaCyc, so a group may be only a fragment of its pathway.
The model names genes by KEGG entries, such as rst:ATY39_10555. These are probably homologs, not this organism's own genes.

1. rxn11714 (rxn11714_c), EC 3.1.2.2
   (5Z,8Z,11Z,14Z,17Z)-Icosapentaenoyl-CoA + H2O -> Eicosapentaenoic acid + CoA + H+  (cytosol)
   Genes: rst:ATY39_10555

2. rxn11717 (rxn11717_c), EC 3.1.2.2
   8,11,14-Icosatrienoyl-CoA + H2O -> 8,11,14-Icosatrienoate + CoA + H+  (cytosol)
   Genes: rst:ATY39_10555

3. Arachidoyl-Coa Hydrolase (rxn25713_c), EC 3.1.2.2
   Icosanoyl-CoA + H2O -> Arachidic acid + CoA + H+  (cytosol)
   Genes: rst:ATY39_10555

4. Oleoyl-CoA hydrolase (rxn33702_c), EC 3.1.2.-, 3.1.2.2
   Oleoyl-CoA + H2O -> Oleate + CoA + H+  (cytosol)
   Genes: rst:ATY39_10555

5. rxn11713 (rxn11713_c), EC 3.1.2.2
   alpha-Linolenoyl-CoA + H2O -> Linolenate + CoA + H+  (cytosol)
   Genes: rst:ATY39_10555

6. Stearoyl-CoA hydrolase (rxn25709_c), EC 3.1.2.2
   strcoa + H2O -> ocdca + CoA + H+  (cytosol)
   Genes: rst:ATY39_10555

7. rxn11715 (rxn11715_c), EC 3.1.2.2
   (4Z,7Z,10Z,13Z,16Z,19Z)-Docosahexaenoyl-CoA + H2O -> Docosahexaenoic acid + CoA + H+  (cytosol)
   Genes: rst:ATY39_10555

8. LINOLEOYL-RXN (rxn37686_c), EC 3.1.2.-, 3.1.2.2
   Linoleoyl-CoA + H2O -> Linoleate + CoA + H+  (cytosol)
   Genes: rst:ATY39_10555

9. rxn11716 (rxn11716_c), EC 3.1.2.2
   gamma-Linolenoyl-CoA + H2O -> Gamolenic acid + CoA + H+  (cytosol)
   Genes: rst:ATY39_10555

10. R08183 (rxn33728_c), EC 3.1.2.2
   Arachidonyl-CoA + H2O -> Arachidonate + CoA + H+  (cytosol)
   Genes: rst:ATY39_10555

11. rxn07573 (rxn07573_c), EC 1.1.1.-
   3-Oxostearoyl-CoA + NADPH + H+ <-> 3-Hydroxystearoyl-CoA + NADP  (cytosol)
   Genes: cdc:CD196_1042 or bhy:BHWA1_00910 or dwd:DSCW_59070 or cdc:CD196_2416

Genes: rst:ATY39_10555, cdc:CD196_1042, bhy:BHWA1_00910, dwd:DSCW_59070, cdc:CD196_2416